Pathway: Biosynthesis of nucleotide sugars - Lottia gigantea (owl limpet)
KEGG pathway lgi01250
Organism: Lottia gigantea (owl limpet) (Eukaryotes > Animals > other Protostomes > Mollusks)
Genes are placed on KEGG's reference pathway by orthology. The organism may not use every step.
Class: Pathway map

[UDP-GlcNAc biosynthesis, eukaryotes, Fru-6P => UDP-GlcNAc (module M00892, complete in this genome)]
1. D-Fructose 6-phosphate => D-Glucosamine 6-phosphate. L-Glutamine + D-Fructose 6-phosphate <=> L-Glutamate + D-Glucosamine 6-phosphate (R00768, EC 2.6.1.16). Catalysed by glutamine---fructose-6-phosphate transaminase (isomerizing): LOTGIDRAFT_235105.
2. D-Glucosamine 6-phosphate => N-Acetyl-D-glucosamine 6-phosphate. Acetyl-CoA + D-Glucosamine 6-phosphate <=> CoA + N-Acetyl-D-glucosamine 6-phosphate (R02058, EC 2.3.1.4). Catalysed by glucosamine-phosphate N-acetyltransferase: LOTGIDRAFT_180290, LOTGIDRAFT_212480.
3. N-Acetyl-D-glucosamine 6-phosphate <=> N-Acetyl-alpha-D-glucosamine 1-phosphate (R08193, EC 5.4.2.3). Catalysed by phosphoacetylglucosamine mutase: LOTGIDRAFT_229832.
4. N-Acetyl-alpha-D-glucosamine 1-phosphate => UDP-N-acetyl-alpha-D-glucosamine. UTP + N-Acetyl-alpha-D-glucosamine 1-phosphate <=> Diphosphate + UDP-N-acetyl-alpha-D-glucosamine (R00416, EC 2.7.7.23). Catalysed by UDP-N-acetylglucosamine/UDP-N-acetylgalactosamine diphosphorylase: LOTGIDRAFT_233335.

[UDP-Glc biosynthesis, Glc => UDP-Glc (module M00549, complete in this genome)]
1. alpha-D-Glucose => alpha-D-Glucose 6-phosphate. ATP + alpha-D-Glucose <=> ADP + alpha-D-Glucose 6-phosphate (R01786, EC 2.7.1.1). Catalysed by hexokinase: LOTGIDRAFT_124707, LOTGIDRAFT_164838, LOTGIDRAFT_233221.
2. alpha-D-Glucose 6-phosphate => D-Glucose 1-phosphate. D-Glucose 1-phosphate <=> alpha-D-Glucose 6-phosphate (R00959, EC 5.4.2.2). Catalysed by phosphoglucomutase: LOTGIDRAFT_102562; phosphoglucomutase / phosphopentomutase: LOTGIDRAFT_189430.
3. D-Glucose 1-phosphate => UDP-glucose. UTP + D-Glucose 1-phosphate <=> Diphosphate + UDP-glucose (R00289, EC 2.7.7.9). Catalysed by UTP--glucose-1-phosphate uridylyltransferase: LOTGIDRAFT_223337.

[GDP-Man biosynthesis, Man => GDP-Man (module M01015, complete in this genome)]
1. D-Mannose => D-Mannose 6-phosphate. ATP + D-Mannose <=> ADP + D-Mannose 6-phosphate (R01326, EC 2.7.1.1). Catalysed by hexokinase: LOTGIDRAFT_124707, LOTGIDRAFT_164838, LOTGIDRAFT_233221.
2. D-Mannose 6-phosphate <=> D-Mannose 1-phosphate (R01818, EC 5.4.2.8). Catalysed by phosphomannomutase: LOTGIDRAFT_171717.
3. D-Mannose 1-phosphate => GDP-mannose. GTP + D-Mannose 1-phosphate <=> Diphosphate + GDP-mannose (R00885, EC 2.7.7.13). Catalysed by mannose-1-phosphate guanylyltransferase: LOTGIDRAFT_227373, LOTGIDRAFT_227532.

[UDP-Gal biosynthesis, Gal => UDP-Gal (module M00554, complete in this genome)]
1. alpha-D-Galactose => alpha-D-Galactose 1-phosphate. ATP + alpha-D-Galactose <=> ADP + alpha-D-Galactose 1-phosphate (R01092, EC 2.7.1.6). Catalysed by galactokinase: LOTGIDRAFT_192573.
2. alpha-D-Galactose 1-phosphate => UDP-alpha-D-galactose. UDP-glucose + alpha-D-Galactose 1-phosphate <=> D-Glucose 1-phosphate + UDP-alpha-D-galactose (R00955, EC 2.7.7.12). Catalysed by UDPglucose--hexose-1-phosphate uridylyltransferase: LOTGIDRAFT_186016.

[GDP-L-Fuc biosynthesis, GDP-Man => GDP-L-Fuc (module M01016, complete in this genome)]
1. GDP-mannose => GDP-4-dehydro-6-deoxy-D-mannose. GDP-mannose <=> GDP-4-dehydro-6-deoxy-D-mannose + H2O (R00888, EC 4.2.1.47). Catalysed by GDPmannose 4,6-dehydratase: LOTGIDRAFT_215196.
2. GDP-4-dehydro-6-deoxy-D-mannose => GDP-L-fucose. GDP-L-fucose + NADP+ <=> GDP-4-dehydro-6-deoxy-D-mannose + NADPH + H+ (R05692, EC 1.1.1.271). Catalysed by GDP-L-fucose synthase: LOTGIDRAFT_205768.

[GDP-L-Fuc biosynthesis, L-Fuc => GDP-L-Fuc (module M01001, complete in this genome)]
1. L-Fucose => L-Fucose 1-phosphate. ATP + L-Fucose <=> ADP + L-Fucose 1-phosphate (R03161, EC 2.7.1.52). Catalysed by fucokinase: LOTGIDRAFT_217536.
2. L-Fucose 1-phosphate => GDP-L-fucose. GTP + L-Fucose 1-phosphate <=> Diphosphate + GDP-L-fucose (R01951, EC 2.7.7.30). Catalysed by fucose-1-phosphate guanylyltransferase: LOTGIDRAFT_112785.

[UDP-Xyl/L-Ara biosynthesis, UDP-Glc => UDP-Xyl => UDP-L-Ala (module M00997, partly present)]
1. UDP-glucose => UDP-glucuronate. UDP-glucose + H2O + 2 NAD+ <=> UDP-glucuronate + 2 NADH + 2 H+ (R00286, EC 1.1.1.22). Catalysed by UDPglucose 6-dehydrogenase: LOTGIDRAFT_225098.
2. UDP-glucuronate => UDP-D-xylose. UDP-glucuronate <=> UDP-D-xylose + CO2 (R01384, EC 4.1.1.35). Catalysed by UDP-glucuronate decarboxylase: LOTGIDRAFT_156144.
3. UDP-D-xylose <=> UDP-L-arabinose. Reaction R01473. No gene is listed for this step.

[Further reactions]
  D-Fructose 6-phosphate <=> D-Mannose 6-phosphate. D-Mannose 6-phosphate <=> D-Fructose 6-phosphate (R00772, EC 5.3.1.8). Catalysed by mannose-6-phosphate isomerase: LOTGIDRAFT_109203.
  N-Acetyl-alpha-D-galactosamine 1-phosphate => UDP-N-acetyl-D-galactosamine. UTP + N-Acetyl-alpha-D-galactosamine 1-phosphate <=> Diphosphate + UDP-N-acetyl-D-galactosamine (R10183, EC 2.7.7.83). Catalysed by UDP-N-acetylglucosamine/UDP-N-acetylgalactosamine diphosphorylase: LOTGIDRAFT_233335.
  myo-Inositol => D-Glucuronate. myo-Inositol + Oxygen <=> D-Glucuronate + H2O (R01184, EC 1.13.99.1). Catalysed by inositol oxygenase: LOTGIDRAFT_123081.
  N-Acetyl-D-glucosamine => N-Acetyl-D-glucosamine 6-phosphate. ATP + N-Acetyl-D-glucosamine <=> ADP + N-Acetyl-D-glucosamine 6-phosphate (R01201, EC 2.7.1.59). Catalysed by N-acetylglucosamine kinase: LOTGIDRAFT_206236.
  UDP-glucose <=> UDP-alpha-D-galactose (R00291, EC 5.1.3.2). Catalysed by UDP-glucose 4-epimerase: LOTGIDRAFT_128420.
  alpha-D-Glucose 6-phosphate <=> D-Fructose 6-phosphate (R13199, EC 5.3.1.9). Catalysed by glucose-6-phosphate isomerase: LOTGIDRAFT_217535.
  D-Fructose => D-Fructose 6-phosphate. ATP + D-Fructose <=> ADP + D-Fructose 6-phosphate (R00760, EC 2.7.1.1). Catalysed by hexokinase: LOTGIDRAFT_124707, LOTGIDRAFT_164838, LOTGIDRAFT_233221.
  D-Glucosamine => D-Glucosamine 6-phosphate. ATP + D-Glucosamine <=> ADP + D-Glucosamine 6-phosphate (R01961, EC 2.7.1.1). Catalysed by hexokinase: LOTGIDRAFT_124707, LOTGIDRAFT_164838, LOTGIDRAFT_233221.
  N-Acetyl-D-galactosamine => N-Acetyl-alpha-D-galactosamine 1-phosphate. N-Acetyl-D-galactosamine + ATP <=> N-Acetyl-alpha-D-galactosamine 1-phosphate + ADP (R08967, EC 2.7.1.157). Catalysed by N-acetylgalactosamine kinase: LOTGIDRAFT_206567.

[Modules complete in this genome]
  UDP-Glc biosynthesis, Glc => UDP-Glc (M00549)
  UDP-Gal biosynthesis, Gal => UDP-Gal (M00554)
  UDP-GlcNAc biosynthesis, eukaryotes, Fru-6P => UDP-GlcNAc (M00892)
  GDP-L-Fuc biosynthesis, GDP-Man => GDP-L-Fuc (M01016)
  UDP-GlcNAc biosynthesis, GlcNAc => UDP-GlcNAc (M01003)
  GDP-Man biosynthesis, Man => GDP-Man (M01015)
  GDP-L-Fuc biosynthesis, L-Fuc => GDP-L-Fuc (M01001)
  GDP-Man biosynthesis, Fru-6P => GDP-Man (M01000)
